AGORA2 Escherichia coli P0302293 7: Transport, periplasmatic (part 1 of 6)
Organism: Escherichia coli P0302293 7
1146 reactions.

- 1,5-Diaminopentane [extracellular space] <-> 1,5-Diaminopentane [periplasm]. 1,5-Diaminopentane diffusion extracellular to periplasm, no gene assigned.
- 1,5-Diaminopentane [cytosol] + proton [periplasm] + L-lysine [periplasm] <-> 1,5-Diaminopentane [periplasm] + proton [cytosol] + L-lysine [cytosol]. Lysine/Cadaverine antiporter, periplasmatic, no gene assigned.
- proton [periplasm] + L-lysine [periplasm] <-> proton [cytosol] + L-lysine [cytosol]. L-lysine reversible transport via proton symport, periplasmatic, no gene assigned.
- proton [periplasm] + L-lysine [cytosol] -> proton [cytosol] + L-lysine [periplasm]. L-lysine transport out via proton antiport (cytoplasm to extracellular), periplasmatic, no gene assigned.
- L-lysine [extracellular space] <-> L-lysine [periplasm]. L-lysine diffusion extracellular to periplasm, no gene assigned.
- 1,5-Diaminopentane [cytosol] -> 1,5-Diaminopentane [periplasm]. 1,5-Diaminopentane (cadaverine) export, periplasmatic, no gene assigned.
- 1-hydroxy S-ibuprofen-glucuronide [extracellular space] <-> 1-hydroxy S-ibuprofen-glucuronide [periplasm]. 1-hydroxy S-ibuprofen-glucuronide diffusion extracellular to periplasm, no gene assigned.
- 1-hydroxy S-ibuprofen-glucuronide [periplasm] + proton [periplasm] -> 1-hydroxy S-ibuprofen-glucuronide [cytosol] + proton [cytosol]. Glucuronate transport in via proton symport (in),1-hydroxy S-ibuprofen-glucuronide, periplasmatic, no gene assigned.
- 1-hydroxy S-ibuprofen [cytosol] -> 1-hydroxy S-ibuprofen [periplasm]. beta-glucuronidase reaction product export,1-hydroxy S-ibuprofen, periplasmatic, no gene assigned.
- 1-hydroxy S-ibuprofen [extracellular space] <-> 1-hydroxy S-ibuprofen [periplasm]. 1-hydroxy S-ibuprofen diffusion extracellular to periplasm, no gene assigned.
- 1-OH-midazolam-glucuronide [extracellular space] <-> 1-OH-midazolam-glucuronide [periplasm]. 1-OH-midazolam-glucuronide diffusion extracellular to periplasm, no gene assigned.
- 1-OH-midazolam-glucuronide [periplasm] + proton [periplasm] -> 1-OH-midazolam-glucuronide [cytosol] + proton [cytosol]. Glucuronate transport in via proton symport 1-OH-midazolam-glucuronide, periplasmatic, no gene assigned.
- 1-OH-midazolam [cytosol] -> 1-OH-midazolam [periplasm]. beta-glucuronidase reaction product export 1-OH-midazolam, periplasmatic, no gene assigned.
- 1-OH-midazolam [extracellular space] <-> 1-OH-midazolam [periplasm]. 1-OH-midazolam diffusion extracellular to periplasm, no gene assigned.
- 2-Dehydro-3-deoxy-D-gluconate [extracellular space] <-> 2-Dehydro-3-deoxy-D-gluconate [periplasm]. 2-Dehydro-3-deoxy-D-gluconate diffusion extracellular to periplasm, no gene assigned.
- 2-Dehydro-3-deoxy-D-gluconate [periplasm] + proton [periplasm] <-> 2-Dehydro-3-deoxy-D-gluconate [cytosol] + proton [cytosol]. 2-dehydro-3-deoxy-D-gluconate transport via proton symport, reversible, periplasmatic, no gene assigned.
- 2-Demethylmenaquinone 8 [extracellular space] <-> 2-Demethylmenaquinone 8 [periplasm]. 2-Demethylmenaquinone 8 diffusion extracellular to periplasm, no gene assigned.
- 2-Demethylmenaquinone 8 [periplasm] + ATP [cytosol] + Water [cytosol] -> 2-Demethylmenaquinone 8 [cytosol] + ADP [cytosol] + proton [cytosol] + hydrogenphosphate [cytosol]. 2-Demethylmenaquinone 8 uptake via ABC transporter, periplasmatic, no gene assigned.
- 2-hydroxy-atorvastatin-acyl-glucuronide [extracellular space] <-> 2-hydroxy-atorvastatin-acyl-glucuronide [periplasm]. 2-hydroxy-atorvastatin-acyl-glucuronide diffusion extracellular to periplasm, no gene assigned.
- 2-hydroxy-atorvastatin-acyl-glucuronide [periplasm] + proton [periplasm] -> 2-hydroxy-atorvastatin-acyl-glucuronide [cytosol] + proton [cytosol]. Glucuronate transport in via proton symport 2-hydroxy-atorvastatin-acyl-glucuronide, periplasmatic, no gene assigned.
- 2-hydroxy-atorvastatin-acid / ortho-hydroxy-atorvastatin acid [cytosol] -> 2-hydroxy-atorvastatin-acid / ortho-hydroxy-atorvastatin acid [periplasm]. beta-glucuronidase reaction product export 2-hydroxy-atorvastatin-acid / ortho-hydroxy-atorvastatin acid, periplasmatic, no gene assigned.
- 2-hydroxy-atorvastatin-acid / ortho-hydroxy-atorvastatin acid [extracellular space] <-> 2-hydroxy-atorvastatin-acid / ortho-hydroxy-atorvastatin acid [periplasm]. 2-hydroxy-atorvastatin-acid / ortho-hydroxy-atorvastatin acid diffusion extracellular to periplasm, no gene assigned.
- 2-hydroxy-atorvastatin-lactone-glucuronide [extracellular space] <-> 2-hydroxy-atorvastatin-lactone-glucuronide [periplasm]. 2-hydroxy-atorvastatin-lactone-glucuronide diffusion extracellular to periplasm, no gene assigned.
- 2-hydroxy-atorvastatin-lactone-glucuronide [periplasm] + proton [periplasm] -> 2-hydroxy-atorvastatin-lactone-glucuronide [cytosol] + proton [cytosol]. Glucuronate transport in via proton symport 2-hydroxy-atorvastatin-lactone-glucuronide, periplasmatic, no gene assigned.
- 2-hydroxy-atorvastatin-lactone / ortho-hydroxy-atorvastatin lactone [cytosol] -> 2-hydroxy-atorvastatin-lactone / ortho-hydroxy-atorvastatin lactone [periplasm]. beta-glucuronidase reaction product export 2-hydroxy-atorvastatin-lactone / ortho-hydroxy-atorvastatin lactone, periplasmatic, no gene assigned.
- 2-hydroxy-atorvastatin-lactone / ortho-hydroxy-atorvastatin lactone [extracellular space] <-> 2-hydroxy-atorvastatin-lactone / ortho-hydroxy-atorvastatin lactone [periplasm]. 2-hydroxy-atorvastatin-lactone / ortho-hydroxy-atorvastatin lactone diffusion extracellular to periplasm, no gene assigned.
- 2-hydroxy S-ibuprofen-glucuronide [extracellular space] <-> 2-hydroxy S-ibuprofen-glucuronide [periplasm]. 2-hydroxy S-ibuprofen-glucuronide diffusion extracellular to periplasm, no gene assigned.
- 2-hydroxy S-ibuprofen-glucuronide [periplasm] + proton [periplasm] -> 2-hydroxy S-ibuprofen-glucuronide [cytosol] + proton [cytosol]. Glucuronate transport in via proton symport (in),2-hydroxy S-ibuprofen-glucuronide, periplasmatic, no gene assigned.
- 2-hydroxy-S-ibuprofen [cytosol] -> 2-hydroxy-S-ibuprofen [periplasm]. beta-glucuronidase reaction product export,2-hydroxy-S-ibuprofen, periplasmatic, no gene assigned.
- 2-hydroxy-S-ibuprofen [extracellular space] <-> 2-hydroxy-S-ibuprofen [periplasm]. 2-hydroxy-S-ibuprofen diffusion extracellular to periplasm, no gene assigned.
- 2-Hydroxyphenylacetate [extracellular space] <-> 2-Hydroxyphenylacetate [periplasm]. 2-Hydroxyphenylacetate diffusion extracellular to periplasm, no gene assigned.
- 2-Hydroxyphenylacetate [periplasm] + proton [periplasm] <-> 2-Hydroxyphenylacetate [cytosol] + proton [cytosol]. 2-Hydroxyphenylacetate transport in via proton symport reversible, periplasmatic, no gene assigned.
- 2-Oxobutanoate [extracellular space] <-> 2-Oxobutanoate [periplasm]. 2-Oxobutanoate diffusion extracellular to periplasm, no gene assigned.
- 2-Oxobutanoate [periplasm] + proton [periplasm] <-> 2-Oxobutanoate [cytosol] + proton [cytosol]. 2-Oxobutanoate transport via proton symport, reversible, periplasmatic, no gene assigned.
- 2-Hydroxy Carbamazepine Glucuronide [extracellular space] <-> 2-Hydroxy Carbamazepine Glucuronide [periplasm]. 2-Hydroxy Carbamazepine Glucuronide diffusion extracellular to periplasm, no gene assigned.
- 2-Hydroxy Carbamazepine Glucuronide [periplasm] + proton [periplasm] -> 2-Hydroxy Carbamazepine Glucuronide [cytosol] + proton [cytosol]. Glucuronate transport in via proton symport 2-Hydroxy Carbamazepine Glucuronide, periplasmatic, no gene assigned.
- 2-Hydroxycarbamazepine [cytosol] -> 2-Hydroxycarbamazepine [periplasm]. beta-glucuronidase reaction product export 2-Hydroxycarbamazepine, periplasmatic, no gene assigned.
- 2-Hydroxycarbamazepine [extracellular space] <-> 2-Hydroxycarbamazepine [periplasm]. 2-Hydroxycarbamazepine diffusion extracellular to periplasm, no gene assigned.
- 2-Hydroxymetronidazole Glucuronide [extracellular space] <-> 2-Hydroxymetronidazole Glucuronide [periplasm]. 2-Hydroxymetronidazole Glucuronide diffusion extracellular to periplasm, no gene assigned.
- 2-Hydroxymetronidazole Glucuronide [periplasm] + proton [periplasm] -> 2-Hydroxymetronidazole Glucuronide [cytosol] + proton [cytosol]. Glucuronate transport in via proton symport 2-Hydroxymetronidazole Glucuronide, periplasmatic, no gene assigned.
- 2-Hydroxymetronidazole [cytosol] -> 2-Hydroxymetronidazole [periplasm]. beta-glucuronidase reaction product export 2-Hydroxymetronidazole, periplasmatic, no gene assigned.
- 2-Hydroxymetronidazole [extracellular space] <-> 2-Hydroxymetronidazole [periplasm]. 2-Hydroxymetronidazole diffusion extracellular to periplasm, no gene assigned.
- (3,4-dihydroxyphenyl)acetate [extracellular space] <-> (3,4-dihydroxyphenyl)acetate [periplasm]. (3,4-dihydroxyphenyl)acetate diffusion extracellular to periplasm, no gene assigned.
- (3,4-dihydroxyphenyl)acetate [periplasm] + proton [periplasm] <-> (3,4-dihydroxyphenyl)acetate [cytosol] + proton [cytosol]. (3,4-dihydroxyphenyl)acetate transport in via proton symport reversible, periplasmatic, no gene assigned.
- L-dopa [extracellular space] <-> L-dopa [periplasm]. L-dopa diffusion extracellular to periplasm, no gene assigned.
- L-dopa [periplasm] + Dopamine [cytosol] <-> L-dopa [cytosol] + Dopamine [periplasm]. L-Dopa/Dopamine antiport, periplasmatic, no gene assigned.
- Dopamine [extracellular space] <-> Dopamine [periplasm]. Dopamine diffusion extracellular to periplasm, no gene assigned.
- 3-hydroxy S-ibuprofen-glucuronide [extracellular space] <-> 3-hydroxy S-ibuprofen-glucuronide [periplasm]. 3-hydroxy S-ibuprofen-glucuronide diffusion extracellular to periplasm, no gene assigned.
- 3-hydroxy S-ibuprofen-glucuronide [periplasm] + proton [periplasm] -> 3-hydroxy S-ibuprofen-glucuronide [cytosol] + proton [cytosol]. Glucuronate transport in via proton symport (in),3-hydroxy S-ibuprofen-glucuronide, periplasmatic, no gene assigned.
- 3-hydroxy S-ibuprofen [cytosol] -> 3-hydroxy S-ibuprofen [periplasm]. beta-glucuronidase reaction product export,3-hydroxy S-ibuprofen, periplasmatic, no gene assigned.
- 3-hydroxy S-ibuprofen [extracellular space] <-> 3-hydroxy S-ibuprofen [periplasm]. 3-hydroxy S-ibuprofen diffusion extracellular to periplasm, no gene assigned.
- 3-Hydroxyphenylacetate [extracellular space] <-> 3-Hydroxyphenylacetate [periplasm]. 3-Hydroxyphenylacetate diffusion extracellular to periplasm, no gene assigned.
- 3-Hydroxyphenylacetate [periplasm] + proton [periplasm] <-> 3-Hydroxyphenylacetate [cytosol] + proton [cytosol]. 3-Hydroxyphenylacetate transport in via proton symport reversible, periplasmatic, no gene assigned.
- 3-methoxy-acetaminophen [cytosol] -> 3-methoxy-acetaminophen [periplasm]. beta-glucuronidase reaction product export 3-methoxy-acetaminophen, periplasmatic, no gene assigned.
- 3-methoxy-acetaminophen [extracellular space] <-> 3-methoxy-acetaminophen [periplasm]. 3-methoxy-acetaminophen diffusion extracellular to periplasm, no gene assigned.
- 3-Hydroxy Carbamazepine Glucuronide [extracellular space] <-> 3-Hydroxy Carbamazepine Glucuronide [periplasm]. 3-Hydroxy Carbamazepine Glucuronide diffusion extracellular to periplasm, no gene assigned.
- 3-Hydroxy Carbamazepine Glucuronide [periplasm] + proton [periplasm] -> 3-Hydroxy Carbamazepine Glucuronide [cytosol] + proton [cytosol]. Glucuronate transport in via proton symport 3-Hydroxy Carbamazepine Glucuronide, periplasmatic, no gene assigned.
- 3-Hydroxycarbamazepine [cytosol] -> 3-Hydroxycarbamazepine [periplasm]. beta-glucuronidase reaction product export 3-Hydroxycarbamazepine, periplasmatic, no gene assigned.
- 3-Hydroxycarbamazepine [extracellular space] <-> 3-Hydroxycarbamazepine [periplasm]. 3-Hydroxycarbamazepine diffusion extracellular to periplasm, no gene assigned.
- 3-Hydroxydesloratadine Glucuronide [extracellular space] <-> 3-Hydroxydesloratadine Glucuronide [periplasm]. 3-Hydroxydesloratadine Glucuronide diffusion extracellular to periplasm, no gene assigned.
- 3-Hydroxydesloratadine Glucuronide [periplasm] + proton [periplasm] -> 3-Hydroxydesloratadine Glucuronide [cytosol] + proton [cytosol]. Glucuronate transport in via proton symport 3-Hydroxydesloratadine Glucuronide, periplasmatic, no gene assigned.
- 3-Hydroxydesloratadine [cytosol] -> 3-Hydroxydesloratadine [periplasm]. beta-glucuronidase reaction product export 3-Hydroxydesloratadine, periplasmatic, no gene assigned.
- 3-Hydroxydesloratadine [extracellular space] <-> 3-Hydroxydesloratadine [periplasm]. 3-Hydroxydesloratadine diffusion extracellular to periplasm, no gene assigned.
- 3-Hydroxy N-Desethylamiodarone Glucuronide (3-Hydroxy_MDEA_Glc) (M15) [extracellular space] <-> 3-Hydroxy N-Desethylamiodarone Glucuronide (3-Hydroxy_MDEA_Glc) (M15) [periplasm]. 3-Hydroxy N-Desethylamiodarone Glucuronide (3-Hydroxy_MDEA_Glc) (M15) diffusion extracellular to periplasm, no gene assigned.
- 3-Hydroxy N-Desethylamiodarone Glucuronide (3-Hydroxy_MDEA_Glc) (M15) [periplasm] + proton [periplasm] -> 3-Hydroxy N-Desethylamiodarone Glucuronide (3-Hydroxy_MDEA_Glc) (M15) [cytosol] + proton [cytosol]. Glucuronate transport in via proton symport 3-Hydroxy N-Desethylamiodarone Glucuronide (3-Hydroxy_MDEA_Glc) (M15), periplasmatic, no gene assigned.
- 3-Hydroxy N-Desethylamiodarone (3-Hydroxy_MDEA) (M8) [cytosol] -> 3-Hydroxy N-Desethylamiodarone (3-Hydroxy_MDEA) (M8) [periplasm]. beta-glucuronidase reaction product export 3-Hydroxy N-Desethylamiodarone (3-Hydroxy_MDEA) (M8), periplasmatic, no gene assigned.
- 3-Hydroxy N-Desethylamiodarone (3-Hydroxy_MDEA) (M8) [extracellular space] <-> 3-Hydroxy N-Desethylamiodarone (3-Hydroxy_MDEA) (M8) [periplasm]. 3-Hydroxy N-Desethylamiodarone (3-Hydroxy_MDEA) (M8) diffusion extracellular to periplasm, no gene assigned.
- 3-Hydroxymorphinan O-Glucuronide [extracellular space] <-> 3-Hydroxymorphinan O-Glucuronide [periplasm]. 3-Hydroxymorphinan O-Glucuronide diffusion extracellular to periplasm, no gene assigned.
- 3-Hydroxymorphinan O-Glucuronide [periplasm] + proton [periplasm] -> 3-Hydroxymorphinan O-Glucuronide [cytosol] + proton [cytosol]. Glucuronate transport in via proton symport 3-Hydroxymorphinan O-Glucuronide, periplasmatic, no gene assigned.
- 3-Hydroxymorphinan [cytosol] -> 3-Hydroxymorphinan [periplasm]. beta-glucuronidase reaction product export 3-Hydroxymorphinan, periplasmatic, no gene assigned.
- 3-Hydroxymorphinan [extracellular space] <-> 3-Hydroxymorphinan [periplasm]. 3-Hydroxymorphinan diffusion extracellular to periplasm, no gene assigned.
- 4-Aminobutanoate [extracellular space] <-> 4-Aminobutanoate [periplasm]. 4-Aminobutanoate diffusion extracellular to periplasm, no gene assigned.
- 4-Aminobutanoate [periplasm] + proton [periplasm] -> 4-Aminobutanoate [cytosol] + proton [cytosol]. 4-aminobutyrate reversible transport in via proton symport, irreversible, periplasmatic, no gene assigned.
- 4-Aminobutanoate [cytosol] + L-glutamate [periplasm] <-> 4-Aminobutanoate [periplasm] + L-glutamate [cytosol]. 4-aminobutyrate/glutamate antiport, periplasmatic, no gene assigned.
- 4-Aminobenzoate [extracellular space] <-> 4-Aminobenzoate [periplasm]. 4-Aminobenzoate diffusion extracellular to periplasm, no gene assigned.
- 4-Aminobenzoate [periplasm] + proton [periplasm] -> 4-Aminobenzoate [cytosol] + proton [cytosol]. 4-aminobenzoic acid transport via proton symport, periplasmatic, no gene assigned.
- 4-Dehydroxytempol 1-O-Glucuronide [extracellular space] <-> 4-Dehydroxytempol 1-O-Glucuronide [periplasm]. 4-Dehydroxytempol 1-O-Glucuronide diffusion extracellular to periplasm, no gene assigned.
- 4-Dehydroxytempol 1-O-Glucuronide [periplasm] + proton [periplasm] -> 4-Dehydroxytempol 1-O-Glucuronide [cytosol] + proton [cytosol]. Glucuronate transport in via proton symport 4-Dehydroxytempol 1-O-Glucuronide, periplasmatic, no gene assigned.
- 4-Dehydroxytempol [cytosol] -> 4-Dehydroxytempol [periplasm]. beta-glucuronidase reaction product export 4-Dehydroxytempol, periplasmatic, no gene assigned.
- 4-Dehydroxytempol [extracellular space] <-> 4-Dehydroxytempol [periplasm]. 4-Dehydroxytempol diffusion extracellular to periplasm, no gene assigned.
- 4-OH-midazolam-glucuronide [extracellular space] <-> 4-OH-midazolam-glucuronide [periplasm]. 4-OH-midazolam-glucuronide diffusion extracellular to periplasm, no gene assigned.
- 4-OH-midazolam-glucuronide [periplasm] + proton [periplasm] -> 4-OH-midazolam-glucuronide [cytosol] + proton [cytosol]. Glucuronate transport in via proton symport 4-OH-midazolam-glucuronide, periplasmatic, no gene assigned.
- 4-OH-midazolam [cytosol] -> 4-OH-midazolam [periplasm]. beta-glucuronidase reaction product export 4-OH-midazolam, periplasmatic, no gene assigned.
- 4-OH-midazolam [extracellular space] <-> 4-OH-midazolam [periplasm]. 4-OH-midazolam diffusion extracellular to periplasm, no gene assigned.
- 4-Hydroxydiclofenac Glucuronide [extracellular space] <-> 4-Hydroxydiclofenac Glucuronide [periplasm]. 4-Hydroxydiclofenac Glucuronide diffusion extracellular to periplasm, no gene assigned.
- 4-Hydroxydiclofenac Glucuronide [periplasm] + proton [periplasm] -> 4-Hydroxydiclofenac Glucuronide [cytosol] + proton [cytosol]. Glucuronate transport in via proton symport 4-Hydroxydiclofenac Glucuronide, periplasmatic, no gene assigned.
- 4-Hydroxydiclofenac [cytosol] -> 4-Hydroxydiclofenac [periplasm]. beta-glucuronidase reaction product export 4-Hydroxydiclofenac, periplasmatic, no gene assigned.
- 4-Hydroxydiclofenac [extracellular space] <-> 4-Hydroxydiclofenac [periplasm]. 4-Hydroxydiclofenac diffusion extracellular to periplasm, no gene assigned.
- 4-Hydroxybenzyl Ketoprofen Glucuronide [extracellular space] <-> 4-Hydroxybenzyl Ketoprofen Glucuronide [periplasm]. 4-Hydroxybenzyl Ketoprofen Glucuronide diffusion extracellular to periplasm, no gene assigned.
- 4-Hydroxybenzyl Ketoprofen Glucuronide [periplasm] + proton [periplasm] -> 4-Hydroxybenzyl Ketoprofen Glucuronide [cytosol] + proton [cytosol]. Glucuronate transport in via proton symport 4-Hydroxybenzyl Ketoprofen Glucuronide, periplasmatic, no gene assigned.
- 4-Hydroxybenzyl Ketoprofen [cytosol] -> 4-Hydroxybenzyl Ketoprofen [periplasm]. beta-glucuronidase reaction product export 4-Hydroxybenzyl Ketoprofen, periplasmatic, no gene assigned.
- 4-Hydroxybenzyl Ketoprofen [extracellular space] <-> 4-Hydroxybenzyl Ketoprofen [periplasm]. 4-Hydroxybenzyl Ketoprofen diffusion extracellular to periplasm, no gene assigned.
- 4-Hydroxy Levamisole Glucuronide [extracellular space] <-> 4-Hydroxy Levamisole Glucuronide [periplasm]. 4-Hydroxy Levamisole Glucuronide diffusion extracellular to periplasm, no gene assigned.
- 4-Hydroxy Levamisole Glucuronide [periplasm] + proton [periplasm] -> 4-Hydroxy Levamisole Glucuronide [cytosol] + proton [cytosol]. Glucuronate transport in via proton symport 4-Hydroxy Levamisole Glucuronide, periplasmatic, no gene assigned.
- 4-Hydroxy Levamisole (M1) [cytosol] -> 4-Hydroxy Levamisole (M1) [periplasm]. beta-glucuronidase reaction product export 4-Hydroxy Levamisole (M1), periplasmatic, no gene assigned.
- 4-Hydroxy Levamisole (M1) [extracellular space] <-> 4-Hydroxy Levamisole (M1) [periplasm]. 4-Hydroxy Levamisole (M1) diffusion extracellular to periplasm, no gene assigned.
- 4-Hydroxymethamphetamine Glucuronide [extracellular space] <-> 4-Hydroxymethamphetamine Glucuronide [periplasm]. 4-Hydroxymethamphetamine Glucuronide diffusion extracellular to periplasm, no gene assigned.
- 4-Hydroxymethamphetamine Glucuronide [periplasm] + proton [periplasm] -> 4-Hydroxymethamphetamine Glucuronide [cytosol] + proton [cytosol]. Glucuronate transport in via proton symport 4-Hydroxymethamphetamine Glucuronide, periplasmatic, no gene assigned.
- 4-Hydroxymethamphetamine [cytosol] -> 4-Hydroxymethamphetamine [periplasm]. beta-glucuronidase reaction product export 4-Hydroxymethamphetamine, periplasmatic, no gene assigned.
- 4-Hydroxymethamphetamine [extracellular space] <-> 4-Hydroxymethamphetamine [periplasm]. 4-Hydroxymethamphetamine diffusion extracellular to periplasm, no gene assigned.
- 4-Hydroxypropranolol Glucuronide [extracellular space] <-> 4-Hydroxypropranolol Glucuronide [periplasm]. 4-Hydroxypropranolol Glucuronide diffusion extracellular to periplasm, no gene assigned.
- 4-Hydroxypropranolol Glucuronide [periplasm] + proton [periplasm] -> 4-Hydroxypropranolol Glucuronide [cytosol] + proton [cytosol]. Glucuronate transport in via proton symport 4-Hydroxypropranolol Glucuronide, periplasmatic, no gene assigned.
- 4-Hydroxypropanolol [cytosol] -> 4-Hydroxypropanolol [periplasm]. beta-glucuronidase reaction product export 4-Hydroxypropanolol, periplasmatic, no gene assigned.
- 4-Hydroxypropanolol [extracellular space] <-> 4-Hydroxypropanolol [periplasm]. 4-Hydroxypropanolol diffusion extracellular to periplasm, no gene assigned.
- 4-Hydroxy Triazolam Glucuronide [extracellular space] <-> 4-Hydroxy Triazolam Glucuronide [periplasm]. 4-Hydroxy Triazolam Glucuronide diffusion extracellular to periplasm, no gene assigned.
- 4-Hydroxy Triazolam Glucuronide [periplasm] + proton [periplasm] -> 4-Hydroxy Triazolam Glucuronide [cytosol] + proton [cytosol]. Glucuronate transport in via proton symport 4-Hydroxy Triazolam Glucuronide, periplasmatic, no gene assigned.
- 4-Hydroxytriazolam [cytosol] -> 4-Hydroxytriazolam [periplasm]. beta-glucuronidase reaction product export 4-Hydroxytriazolam, periplasmatic, no gene assigned.
- 4-Hydroxytriazolam [extracellular space] <-> 4-Hydroxytriazolam [periplasm]. 4-Hydroxytriazolam diffusion extracellular to periplasm, no gene assigned.
- 4-Hydroxyvoriconazole Glucuronide [extracellular space] <-> 4-Hydroxyvoriconazole Glucuronide [periplasm]. 4-Hydroxyvoriconazole Glucuronide diffusion extracellular to periplasm, no gene assigned.
- 4-Hydroxyvoriconazole Glucuronide [periplasm] + proton [periplasm] -> 4-Hydroxyvoriconazole Glucuronide [cytosol] + proton [cytosol]. Glucuronate transport in via proton symport 4-Hydroxyvoriconazole Glucuronide, periplasmatic, no gene assigned.
- 4-Hydroxyvoriconazole [cytosol] -> 4-Hydroxyvoriconazole [periplasm]. beta-glucuronidase reaction product export 4-Hydroxyvoriconazole, periplasmatic, no gene assigned.
- 4-Hydroxyvoriconazole [extracellular space] <-> 4-Hydroxyvoriconazole [periplasm]. 4-Hydroxyvoriconazole diffusion extracellular to periplasm, no gene assigned.
- 5-Aminosalicylic Acid (Mesalamine) [extracellular space] <-> 5-Aminosalicylic Acid (Mesalamine) [periplasm]. 5-aminosalicylic acid (Mesalamine) diffusion extracellular to periplasm, no gene assigned.
- 5-Aminosalicylic Acid (Mesalamine) [periplasm] <-> 5-Aminosalicylic Acid (Mesalamine) [cytosol]. 5-aminosalicylic acid permease, periplasmatic, no gene assigned.
- 5-Fluorouracil [extracellular space] <-> 5-Fluorouracil [periplasm]. 5-Fluorouracil diffusion extracellular to periplasm, no gene assigned.
- 5-Fluorouracil [periplasm] <-> 5-Fluorouracil [cytosol]. 5-Fluorouracil transport via Faciliated Diffusion, periplasmatic, no gene assigned.
- 5-Methyltetrahydrofolate [extracellular space] <-> 5-Methyltetrahydrofolate [periplasm]. 5-Methyltetrahydrofolate diffusion extracellular to periplasm, no gene assigned.
- 5-hydroxy-fluvastatin-glucuronide [extracellular space] <-> 5-hydroxy-fluvastatin-glucuronide [periplasm]. 5-hydroxy-fluvastatin-glucuronide diffusion extracellular to periplasm, no gene assigned.
- 5-hydroxy-fluvastatin-glucuronide [periplasm] + proton [periplasm] -> 5-hydroxy-fluvastatin-glucuronide [cytosol] + proton [cytosol]. Glucuronate transport in via proton symport 5-hydroxy-fluvastatin-glucuronide, periplasmatic, no gene assigned.
- 5-hydroxy-fluvastatin [cytosol] -> 5-hydroxy-fluvastatin [periplasm]. beta-glucuronidase reaction product export 5-hydroxy-fluvastatin, periplasmatic, no gene assigned.
- 5-hydroxy-fluvastatin [extracellular space] <-> 5-hydroxy-fluvastatin [periplasm]. 5-hydroxy-fluvastatin diffusion extracellular to periplasm, no gene assigned.
- 5-Hydroxy-Sulfapyridine-O-Glucuronide [extracellular space] <-> 5-Hydroxy-Sulfapyridine-O-Glucuronide [periplasm]. 5-Hydroxy-Sulfapyridine-O-Glucuronide diffusion extracellular to periplasm, no gene assigned.
- 5-Hydroxy-Sulfapyridine-O-Glucuronide [periplasm] + proton [periplasm] -> 5-Hydroxy-Sulfapyridine-O-Glucuronide [cytosol] + proton [cytosol]. Glucuronate transport in via proton symport 5-Hydroxy-Sulfapyridine-O-Glucuronide, periplasmatic, no gene assigned.
- 5-Hydroxy-Sulfapyridine [cytosol] -> 5-Hydroxy-Sulfapyridine [periplasm]. beta-glucuronidase reaction product export 5-Hydroxy-Sulfapyridine, periplasmatic, no gene assigned.
- 5-Hydroxy-Sulfapyridine [extracellular space] <-> 5-Hydroxy-Sulfapyridine [periplasm]. 5-Hydroxy-Sulfapyridine diffusion extracellular to periplasm, no gene assigned.
- 6-beta-OH-gliclazide-glucuronide [extracellular space] <-> 6-beta-OH-gliclazide-glucuronide [periplasm]. 6-beta-OH-gliclazide-glucuronide diffusion extracellular to periplasm, no gene assigned.
- 6-beta-OH-gliclazide-glucuronide [periplasm] + proton [periplasm] -> 6-beta-OH-gliclazide-glucuronide [cytosol] + proton [cytosol]. Glucuronate transport in via proton symport 6-beta-OH-gliclazide-glucuronide, periplasmatic, no gene assigned.
- 6-beta-OH-gliclazide [cytosol] -> 6-beta-OH-gliclazide [periplasm]. beta-glucuronidase reaction product export 6-beta-OH-gliclazide, periplasmatic, no gene assigned.
- 6-beta-OH-gliclazide [extracellular space] <-> 6-beta-OH-gliclazide [periplasm]. 6-beta-OH-gliclazide diffusion extracellular to periplasm, no gene assigned.
- 6-hydroxy-fluvastatin-glucuronide [extracellular space] <-> 6-hydroxy-fluvastatin-glucuronide [periplasm]. 6-hydroxy-fluvastatin-glucuronide diffusion extracellular to periplasm, no gene assigned.
- 6-hydroxy-fluvastatin-glucuronide [periplasm] + proton [periplasm] -> 6-hydroxy-fluvastatin-glucuronide [cytosol] + proton [cytosol]. Glucuronate transport in via proton symport 6-hydroxy-fluvastatin-glucuronide, periplasmatic, no gene assigned.
- 6-hydroxy-fluvastatin [cytosol] -> 6-hydroxy-fluvastatin [periplasm]. beta-glucuronidase reaction product export 6-hydroxy-fluvastatin, periplasmatic, no gene assigned.
- 6-hydroxy-fluvastatin [extracellular space] <-> 6-hydroxy-fluvastatin [periplasm]. 6-hydroxy-fluvastatin diffusion extracellular to periplasm, no gene assigned.
- 7-Aminoclonazepam [extracellular space] <-> 7-Aminoclonazepam [periplasm]. 7-Aminoclonazepam diffusion extracellular to periplasm, no gene assigned.
- 7-beta-OH-gliclazide-glucuronide [extracellular space] <-> 7-beta-OH-gliclazide-glucuronide [periplasm]. 7-beta-OH-gliclazide-glucuronide diffusion extracellular to periplasm, no gene assigned.
- 7-beta-OH-gliclazide-glucuronide [periplasm] + proton [periplasm] -> 7-beta-OH-gliclazide-glucuronide [cytosol] + proton [cytosol]. Glucuronate transport in via proton symport (in),7-beta-OH-gliclazide-glucuronide, periplasmatic, no gene assigned.
- 7-beta-OH-gliclazide [cytosol] -> 7-beta-OH-gliclazide [periplasm]. beta-glucuronidase reaction product export,7-beta-OH-gliclazide, periplasmatic, no gene assigned.
- 7-beta-OH-gliclazide [extracellular space] <-> 7-beta-OH-gliclazide [periplasm]. 7-beta-OH-gliclazide diffusion extracellular to periplasm, no gene assigned.
- 7-Dehydrochenodeoxycholate [extracellular space] <-> 7-Dehydrochenodeoxycholate [periplasm]. 7-Dehydrochenodeoxycholate diffusion extracellular to periplasm, no gene assigned.
- 3alpha,12alpha-Dihydroxy-7-oxo-5beta-cholanate [extracellular space] <-> 3alpha,12alpha-Dihydroxy-7-oxo-5beta-cholanate [periplasm]. 3alpha,12alpha-Dihydroxy-7-oxo-5beta-cholanate diffusion extracellular to periplasm, no gene assigned.
- 3alpha,12alpha-Dihydroxy-7-oxo-5beta-cholanate [periplasm] + proton [periplasm] <-> 3alpha,12alpha-Dihydroxy-7-oxo-5beta-cholanate [cytosol] + proton [cytosol]. Bile acid transport, 7-Dehydrocholate, periplasmatic, no gene assigned.
- 7-hydroxy-Efavirenz Glucuronide [extracellular space] <-> 7-hydroxy-Efavirenz Glucuronide [periplasm]. 7-hydroxy-Efavirenz Glucuronide diffusion extracellular to periplasm, no gene assigned.
- 7-hydroxy-Efavirenz Glucuronide [periplasm] + proton [periplasm] -> 7-hydroxy-Efavirenz Glucuronide [cytosol] + proton [cytosol]. Glucuronate transport in via proton symport 7-hydroxy-Efavirenz Glucuronide, periplasmatic, no gene assigned.
- 7-hydroxy-Efavirenz [cytosol] -> 7-hydroxy-Efavirenz [periplasm]. beta-glucuronidase reaction product export 7-hydroxy-Efavirenz, periplasmatic, no gene assigned.
- 7-hydroxy-Efavirenz [extracellular space] <-> 7-hydroxy-Efavirenz [periplasm]. 7-hydroxy-Efavirenz diffusion extracellular to periplasm, no gene assigned.
- 8,14-Dihydroxyefavirenz Glucuronide [extracellular space] <-> 8,14-Dihydroxyefavirenz Glucuronide [periplasm]. 8,14-Dihydroxyefavirenz Glucuronide diffusion extracellular to periplasm, no gene assigned.
- 8,14-Dihydroxyefavirenz Glucuronide [periplasm] + proton [periplasm] -> 8,14-Dihydroxyefavirenz Glucuronide [cytosol] + proton [cytosol]. Glucuronate transport in via proton symport 8 14-Dihydroxyefavirenz Glucuronide, periplasmatic, no gene assigned.
- 8,14-Dihydroxyefavirenz [cytosol] -> 8,14-Dihydroxyefavirenz [periplasm]. beta-glucuronidase reaction product export 8 14-Dihydroxyefavirenz, periplasmatic, no gene assigned.
- 8,14-Dihydroxyefavirenz [extracellular space] <-> 8,14-Dihydroxyefavirenz [periplasm]. 8,14-Dihydroxyefavirenz diffusion extracellular to periplasm, no gene assigned.
- 8-hydroxy-Efavirenz Glucuronide [extracellular space] <-> 8-hydroxy-Efavirenz Glucuronide [periplasm]. 8-hydroxy-Efavirenz Glucuronide diffusion extracellular to periplasm, no gene assigned.
- 8-hydroxy-Efavirenz Glucuronide [periplasm] + proton [periplasm] -> 8-hydroxy-Efavirenz Glucuronide [cytosol] + proton [cytosol]. Glucuronate transport in via proton symport 8-hydroxy-Efavirenz Glucuronide, periplasmatic, no gene assigned.
- 8-hydroxy-Efavirenz [cytosol] -> 8-hydroxy-Efavirenz [periplasm]. beta-glucuronidase reaction product export 8-hydroxy-Efavirenz, periplasmatic, no gene assigned.
- 8-hydroxy-Efavirenz [extracellular space] <-> 8-hydroxy-Efavirenz [periplasm]. 8-hydroxy-Efavirenz diffusion extracellular to periplasm, no gene assigned.
- N-Acetyl-5-Aminosalicylic Acid [cytosol] <-> N-Acetyl-5-Aminosalicylic Acid [periplasm]. N-Acetyl-5-Aminosalicylic Acid permease, periplasmatic, no gene assigned.
- N-Acetyl-5-Aminosalicylic Acid [extracellular space] <-> N-Acetyl-5-Aminosalicylic Acid [periplasm]. N-Acetyl-5-Aminosalicylic Acid diffusion extracellular to periplasm, no gene assigned.
- Acetaldehyde [extracellular space] <-> Acetaldehyde [periplasm]. acetaldehyde diffusion extracellular to periplasm, no gene assigned.
- Acetaldehyde [periplasm] <-> Acetaldehyde [cytosol]. Acetaldehyde Reversible Transport, periplasmatic, no gene assigned.
- N-acetyl-D-glucosamine [extracellular space] <-> N-acetyl-D-glucosamine [periplasm]. N-acetyl-D-glucosamine diffusion extracellular to periplasm, no gene assigned.
- N-acetyl-D-glucosamine [periplasm] + Phosphoenolpyruvate [cytosol] -> N-acetyl-D-glucosamine 6-phosphate(2-) [cytosol] + Pyruvate [cytosol]. N-Acetyl-D-glucosamine transport via PEP:Pyr PTS, periplasmatic, no gene assigned.
- N-Acetylisoniazid [cytosol] <-> N-Acetylisoniazid [periplasm]. N-Acetylisoniazid permease, periplasmatic, no gene assigned.
- N-Acetylisoniazid [extracellular space] <-> N-Acetylisoniazid [periplasm]. N-Acetylisoniazid diffusion extracellular to periplasm, no gene assigned.
- Acetaminophen glucuronide [extracellular space] <-> Acetaminophen glucuronide [periplasm]. Acetaminophen glucuronide diffusion extracellular to periplasm, no gene assigned.
- Acetaminophen glucuronide [periplasm] + proton [periplasm] -> Acetaminophen glucuronide [cytosol] + proton [cytosol]. Glucuronate transport in via proton symport Acetaminophen glucuronide, periplasmatic, no gene assigned.
- Acetaminophen Glucuronide [extracellular space] <-> Acetaminophen Glucuronide [periplasm]. Acetaminophen Glucuronide diffusion extracellular to periplasm, no gene assigned.
- Acetaminophen Glucuronide [periplasm] + proton [periplasm] -> Acetaminophen Glucuronide [cytosol] + proton [cytosol]. Glucuronate transport in via proton symport Acetaminophen Glucuronide, periplasmatic, no gene assigned.
- acetaminophen/ paracetamol [cytosol] -> acetaminophen/ paracetamol [periplasm]. beta-glucuronidase reaction product export Acetaminophen, periplasmatic, no gene assigned.
- acetaminophen/ paracetamol [extracellular space] <-> acetaminophen/ paracetamol [periplasm]. acetaminophen/ paracetamol diffusion extracellular to periplasm, no gene assigned.
- Acetyl 4-Aminobenzoylglycine Glucuronide [extracellular space] <-> Acetyl 4-Aminobenzoylglycine Glucuronide [periplasm]. Acetyl 4-Aminobenzoylglycine Glucuronide diffusion extracellular to periplasm, no gene assigned.
- Acetyl 4-Aminobenzoylglycine Glucuronide [periplasm] + proton [periplasm] -> Acetyl 4-Aminobenzoylglycine Glucuronide [cytosol] + proton [cytosol]. Glucuronate transport in via proton symport Acetyl 4-Aminobenzoylglycine Glucuronide, periplasmatic, no gene assigned.
- Acetyl 4-Aminobenzoylglycine [cytosol] -> Acetyl 4-Aminobenzoylglycine [periplasm]. beta-glucuronidase reaction product export Acetyl 4-Aminobenzoylglycine, periplasmatic, no gene assigned.
- Acetyl 4-Aminobenzoylglycine [extracellular space] <-> Acetyl 4-Aminobenzoylglycine [periplasm]. Acetyl 4-Aminobenzoylglycine diffusion extracellular to periplasm, no gene assigned.
- Acetate [extracellular space] <-> Acetate [periplasm]. acetate diffusion extracellular to periplasm, no gene assigned.
- Acetate [periplasm] <-> Acetate [cytosol]. acetate transporter, periplasmatic, no gene assigned.
- Adenosine [extracellular space] <-> Adenosine [periplasm]. Adenosine diffusion extracellular to periplasm, no gene assigned.
- Adenosine [periplasm] + proton [periplasm] <-> Adenosine [cytosol] + proton [cytosol]. Adenosine Transport Cnt3, periplasmatic, no gene assigned.
- Adenosylcobalamin [extracellular space] <-> Adenosylcobalamin [periplasm]. Adenosylcobalamin diffusion extracellular to periplasm, no gene assigned.
- Adenosylcobalamin [periplasm] + ATP [cytosol] + Water [cytosol] -> Adenosylcobalamin [cytosol] + ADP [cytosol] + proton [cytosol] + hydrogenphosphate [cytosol]. Adenosylcobalamin transport via ABC system, periplasmatic, no gene assigned.
- Adenosylcobalamin [cytosol] -> Adenosylcobalamin [periplasm]. Release of B12 by SIMPle Diffusion, periplasmatic, no gene assigned.